One subsystem of Oxford Tomato Core Model (ljs1002/Shameer-et-al-Productivity-potential-of-CAM), a genome-scale metabolic model of an organism or community that the file does not name: 22 reactions and 51 genes.

1. FUMHYDR-RXN:Fumarate hydratase, EC 4.2.1.2
   H2O + Fumarate <-> L-Malate  (cytoplasm)
   Genes: (SOLYC06G009820.2) or (SOLYC06G009830.2) or (SOLYC06G009840.2) or (SOLYC09G075450.2)

2. MALATE-DEH-RXN:Malate dehydrogenase, EC 1.1.1.37
   L-Malate + NAD <-> NADH + OXALACETIC_ACID + H+  (cytoplasm)
   Genes: (SOLYC01G106480.2) or (SOLYC11G007990.1) or (SOLYC03G071590.2) or (SOLYC01G090710.2) or (SOLYC12G014180.1) or (SOLYC09G090140.2) or (SOLYC09G091070.1) or (SOLYC03G115990.1) or (SOLYC07G062650.2) or (SOLYC02G063490.2)

3. ASPAMINOTRANS-RXN:Aspartate aminotransferase, EC 2.6.1.1
   2-KETOGLUTARATE + L-ASPARTATE <-> L-Glutamate + OXALACETIC_ACID  (cytoplasm)
   Genes: (SOLYC10G075170.1) or (SOLYC04G054710.2) or (SOLYC08G079750.2) or (SOLYC07G055210.2) or (SOLYC03G007070.2) or (SOLYC11G044840.1) or (SOLYC03G120450.2) or (SOLYC08G041870.2) or (SOLYC08G068330.2) or (SOLYC07G032740.2)

4. ACONITATEDEHYDR-RXN:Aconitate hydratase, EC 4.2.1.3
   Citrate <-> CIS-ACONITATE + H2O  (cytoplasm)
   Genes: (SOLYC07G052350.2) or (SOLYC12G005860.1)

5. ACONITATEHYDR-RXN:NIL, EC 4.2.1.3
   CIS-ACONITATE + H2O <-> THREO-DS-ISO-CITRATE  (cytoplasm)
   Genes: (SOLYC07G052350.2) or (SOLYC12G005860.1)

6. ISOCITDEH-RXN:Isocitrate dehydrogenase (NADP+), EC 1.1.1.42
   NADP + THREO-DS-ISO-CITRATE <-> CARBON-DIOXIDE + 2-KETOGLUTARATE + NADPH  (cytoplasm)
   Genes: (SOLYC02G086610.2) or (SOLYC01G005560.2) or (SOLYC11G011930.1)

7. SUCCCOASYN-RXN:Succinate--CoA ligase (ADP-forming), EC 6.2.1.5
   0.2 aADP + Pi + SUC-COA + 0.8 ADP -> 0.1 H+ + Succinate + 0.9 ATP + CO-A + 0.1 aATP  (mitochondrion)
   Genes: (SOLYC02G005350.2) or (SOLYC01G007910.2) or (SOLYC06G083790.2)

8. SUCCINATE-DEHYDROGENASE-UBIQUINONE-RXN:Succinate dehydrogenase (ubiquinone), EC 1.3.5.1
   Succinate [mitochondrion] + UBIQUINONE [mitochondrion innermembrane interacting with inter membrane space] -> UBIQUINOL [mitochondrion innermembrane interacting with inter membrane space] + Fumarate [mitochondrion]
   Genes: (SOLYC04G055030.1) or (SOLYC06G073360.2) or (SOLYC04G055020.1) or (SOLYC02G085350.2) or (SOLYC11G071790.1) or (SOLYC02G092730.2) or (SOLYC02G093680.2) or (SOLYC12G088900.1) or (SOLYC06G073900.2) or (SOLYC04G079180.2)

9. FUMHYDR-RXN:Fumarate hydratase, EC 4.2.1.2
   H2O + Fumarate <-> L-Malate  (mitochondrion)
   Genes: (SOLYC06G009820.2) or (SOLYC06G009830.2) or (SOLYC06G009840.2) or (SOLYC09G075450.2)

10. MALATE-DEH-RXN:Malate dehydrogenase, EC 1.1.1.37
   L-Malate + NAD <-> NADH + OXALACETIC_ACID + H+  (mitochondrion)
   Genes: (SOLYC01G106480.2) or (SOLYC11G007990.1) or (SOLYC03G071590.2) or (SOLYC01G090710.2) or (SOLYC12G014180.1) or (SOLYC09G090140.2) or (SOLYC09G091070.1) or (SOLYC03G115990.1) or (SOLYC07G062650.2) or (SOLYC02G063490.2)

11. CITSYN-RXN:Citrate (si)-synthase, EC 2.3.3.1
   H2O + OXALACETIC_ACID + ACETYL-COA -> CO-A + Citrate + H+  (mitochondrion)
   Genes: (SOLYC01G073740.2) or (SOLYC10G045320.1) or (SOLYC12G011000.1) or (SOLYC07G055840.2)

12. ACONITATEDEHYDR-RXN:Aconitate hydratase, EC 4.2.1.3
   Citrate <-> H2O + CIS-ACONITATE  (mitochondrion)
   Genes: (SOLYC07G052350.2) or (SOLYC12G005860.1)

13. ACONITATEHYDR-RXN:NIL, EC 4.2.1.3
   H2O + CIS-ACONITATE <-> THREO-DS-ISO-CITRATE  (mitochondrion)
   Genes: (SOLYC07G052350.2) or (SOLYC12G005860.1)

14. ISOCITDEH-RXN:Isocitrate dehydrogenase (NADP+), EC 1.1.1.42
   NADP + THREO-DS-ISO-CITRATE <-> CARBON-DIOXIDE + NADPH + 2-KETOGLUTARATE  (mitochondrion)
   Genes: (SOLYC02G086610.2) or (SOLYC01G005560.2) or (SOLYC11G011930.1)

15. ASPAMINOTRANS-RXN:Aspartate aminotransferase, EC 2.6.1.1
   2-KETOGLUTARATE + L-ASPARTATE <-> OXALACETIC_ACID + L-Glutamate  (mitochondrion)
   Genes: (SOLYC10G075170.1) or (SOLYC04G054710.2) or (SOLYC08G079750.2) or (SOLYC07G055210.2) or (SOLYC03G007070.2) or (SOLYC11G044840.1) or (SOLYC03G120450.2) or (SOLYC08G041870.2) or (SOLYC08G068330.2) or (SOLYC07G032740.2)

16. SUCCINATE-DEHYDROGENASE-UBIQUINONE-RXN:Succinate dehydrogenase (ubiquinone), EC 1.3.5.1
   UBIQUINONE [mitochondrion innermembrane interacting with cristal space] + Succinate [mitochondrion] -> Fumarate [mitochondrion] + UBIQUINOL [mitochondrion innermembrane interacting with cristal space]
   Genes: (SOLYC04G055030.1) or (SOLYC06G073360.2) or (SOLYC04G055020.1) or (SOLYC02G085350.2) or (SOLYC11G071790.1) or (SOLYC02G092730.2) or (SOLYC02G093680.2) or (SOLYC12G088900.1) or (SOLYC06G073900.2) or (SOLYC04G079180.2)

17. PEPCARBOX-RXN:Phosphoenolpyruvate carboxylase, EC 4.1.1.31
   PHOSPHO-ENOL-PYRUVATE + 0.3 H+ + H2CO3 -> 0.7 Pi + 0.3 aPi + OXALACETIC_ACID  (cytoplasm)
   Genes: (SOLYC10G007290.2) or (SOLYC07G062530.2) or (SOLYC12G014250.1) or (SOLYC07G055060.2) or (SOLYC04G006970.2)

18. ASPAMINOTRANS-RXN:Aspartate aminotransferase, EC 2.6.1.1
   L-ASPARTATE + 2-KETOGLUTARATE <-> OXALACETIC_ACID + L-Glutamate  (plastid)
   Genes: (SOLYC10G075170.1) or (SOLYC04G054710.2) or (SOLYC08G079750.2) or (SOLYC07G055210.2) or (SOLYC03G007070.2) or (SOLYC11G044840.1) or (SOLYC03G120450.2) or (SOLYC08G041870.2) or (SOLYC08G068330.2) or (SOLYC07G032740.2)

19. MALATE-DEH-RXN:Malate dehydrogenase, EC 1.1.1.37
   L-Malate + NAD <-> H+ + OXALACETIC_ACID + NADH  (plastid)
   Genes: (SOLYC01G106480.2) or (SOLYC11G007990.1) or (SOLYC03G071590.2) or (SOLYC01G090710.2) or (SOLYC12G014180.1) or (SOLYC09G090140.2) or (SOLYC09G091070.1) or (SOLYC03G115990.1) or (SOLYC07G062650.2) or (SOLYC02G063490.2)

20. ASPAMINOTRANS-RXN:Aspartate aminotransferase, EC 2.6.1.1
   L-ASPARTATE + 2-KETOGLUTARATE <-> OXALACETIC_ACID + L-Glutamate  (peroxisome)
   Genes: (SOLYC10G075170.1) or (SOLYC04G054710.2) or (SOLYC08G079750.2) or (SOLYC07G055210.2) or (SOLYC03G007070.2) or (SOLYC11G044840.1) or (SOLYC03G120450.2) or (SOLYC08G041870.2) or (SOLYC08G068330.2) or (SOLYC07G032740.2)

21. CITSYN-RXN:Citrate (si)-synthase, EC 2.3.3.1
   OXALACETIC_ACID + H2O + ACETYL-COA -> Citrate + CO-A + H+  (peroxisome)
   Genes: (SOLYC01G073740.2) or (SOLYC10G045320.1) or (SOLYC12G011000.1) or (SOLYC07G055840.2)

22. MALATE-DEH-RXN:Malate dehydrogenase, EC 1.1.1.37
   L-Malate + NAD <-> H+ + NADH + OXALACETIC_ACID  (peroxisome)
   Genes: (SOLYC01G106480.2) or (SOLYC11G007990.1) or (SOLYC03G071590.2) or (SOLYC01G090710.2) or (SOLYC12G014180.1) or (SOLYC09G090140.2) or (SOLYC09G091070.1) or (SOLYC03G115990.1) or (SOLYC07G062650.2) or (SOLYC02G063490.2)

Genes: SOLYC04G055030.1, SOLYC06G073360.2, SOLYC04G055020.1, SOLYC02G085350.2, SOLYC11G071790.1, SOLYC02G092730.2, SOLYC02G093680.2, SOLYC12G088900.1, SOLYC06G073900.2, SOLYC04G079180.2, SOLYC06G009820.2, SOLYC06G009830.2, SOLYC06G009840.2, SOLYC09G075450.2, SOLYC07G052350.2, SOLYC12G005860.1, SOLYC02G005350.2, SOLYC01G007910.2, SOLYC06G083790.2, SOLYC10G007290.2, SOLYC07G062530.2, SOLYC12G014250.1, SOLYC07G055060.2, SOLYC04G006970.2, SOLYC01G073740.2, SOLYC10G045320.1, SOLYC12G011000.1, SOLYC07G055840.2, SOLYC02G086610.2, SOLYC01G005560.2, SOLYC11G011930.1, SOLYC01G106480.2, SOLYC11G007990.1, SOLYC03G071590.2, SOLYC01G090710.2, SOLYC12G014180.1, SOLYC09G090140.2, SOLYC09G091070.1, SOLYC03G115990.1, SOLYC07G062650.2, SOLYC02G063490.2, SOLYC10G075170.1, SOLYC04G054710.2, SOLYC08G079750.2, SOLYC07G055210.2, SOLYC03G007070.2, SOLYC11G044840.1, SOLYC03G120450.2, SOLYC08G041870.2, SOLYC08G068330.2, SOLYC07G032740.2

Subsystem: TCA cycle variation IV